Model Exported from COBRA Toolbox (beggi9/ElAA4): Inorganic Ion Transport and Metabolism
Organism: an organism or community that the file does not name
20 reactions and 21 genes.

1. Calcium / sodium antiporter (1:1)
   Sodium [periplasm] + Calcium [cytoplasm] <-> Sodium [cytoplasm] + Calcium [periplasm]
   Genes: COBRAProtein360 [BUE86_RS17155]
   Rhea 29258, 29256; MetaNetX MNXR96460

2. Copper transport in via permease (no H+)
   Copper [periplasm] -> Copper [cytoplasm]
   Genes: COBRAProtein369 [BUE86_RS17995]
   Rhea 28705, 28706; MetaNetX MNXR96951

3. Potassium transport in via proton symport (periplasm)
   H+ [periplasm] + Potassium [periplasm] -> H+ [cytoplasm] + Potassium [cytoplasm]
   Genes: (COBRAProtein820 [BUE86_RS02030] and COBRAProtein822 [BUE86_RS15455] and COBRAProtein823 [BUE86_RS16670]) or (COBRAProtein820 [BUE86_RS02030] and COBRAProtein823 [BUE86_RS16670] and COBRAProtein824 [BUE86_RS18140]) or COBRAProtein821 [BUE86_RS14465]
   Rhea 28490, 28493; MetaNetX MNXR100951

4. Magnesium (+2) transport in via diffusion
   Magnesium [periplasm] -> Magnesium [cytoplasm]
   Genes: COBRAProtein407 [BUE86_RS15305]
   Rhea 29827, 29828; MetaNetX MNXR101507

5. Molybdate transport via ABC system (periplasm), EC 3.6.3.29
   H2O [cytoplasm] + ATP [cytoplasm] + Molybdate [periplasm] -> H+ [cytoplasm] + ADP [cytoplasm] + Phosphate [cytoplasm] + Molybdate [cytoplasm]
   Genes: (COBRAProtein925 [BUE86_RS07655] and COBRAProtein924 [BUE86_RS07650] and COBRAProtein926 [BUE86_RS07660]) or (COBRAProtein931 [BUE86_RS20825] and COBRAProtein930 [BUE86_RS20820] and COBRAProtein929 [BUE86_RS20815] and COBRAProtein927 [BUE86_RS14825]) or (COBRAProtein931 [BUE86_RS20825] and COBRAProtein930 [BUE86_RS20820] and COBRAProtein928 [BUE86_RS20810] and COBRAProtein929 [BUE86_RS20815])
   MetaNetX MNXR101689

6. Ammonia reversible transport (periplasm)
   Ammonium [periplasm] <-> Ammonium [cytoplasm]
   Genes: COBRAProtein974 [BUE86_RS09470]
   Rhea 28749, 28748; MetaNetX MNXR101950

7. Phosphate reversible transport via symport (periplasm)
   H+ [periplasm] + Phosphate [periplasm] -> H+ [cytoplasm] + Phosphate [cytoplasm]
   Genes: COBRAProtein1074 [BUE86_RS15660]
   Rhea 29939, 29941; MetaNetX MNXR102872

8. Sulfate transport in via proton symport (periplasm to cytoplasm)
   Sulfate [periplasm] + H+ [periplasm] -> H+ [cytoplasm] + Sulfate [cytoplasm]
   Genes: COBRAProtein1197 [BUE86_RS20870]
   Rhea 28575, 28574; MetaNetX MNXR104466

9. Sulfate transport via ABC system (periplasm), EC 3.6.3.25
   H2O [cytoplasm] + ATP [cytoplasm] + Sulfate [periplasm] -> H+ [cytoplasm] + ADP [cytoplasm] + Phosphate [cytoplasm] + Sulfate [cytoplasm]
   Genes: (COBRAProtein931 [BUE86_RS20825] and COBRAProtein930 [BUE86_RS20820] and COBRAProtein928 [BUE86_RS20810] and COBRAProtein929 [BUE86_RS20815]) or (COBRAProtein925 [BUE86_RS07655] and COBRAProtein924 [BUE86_RS07650] and COBRAProtein926 [BUE86_RS07660]) or (COBRAProtein931 [BUE86_RS20825] and COBRAProtein930 [BUE86_RS20820] and COBRAProtein929 [BUE86_RS20815] and COBRAProtein927 [BUE86_RS14825])
   MetaNetX MNXR104655

10. O2 transport via diffusion (periplasm)
   O2 [periplasm] <-> O2 [cytoplasm]
   MetaNetX MNXR102090

11. Cadmium (Cd+2) transport out via proton antiport (periplasm)
   H+ [periplasm] + Cadmium [cytoplasm] -> H+ [cytoplasm] + Cadmium [periplasm]
   Genes: COBRAProtein368 [BUE86_RS14815] or COBRAProtein367 [BUE86_RS07720]
   Rhea 28740, 28741; MetaNetX MNXR96497

12. Cadmium (+2) transport in via permease (no H+)
   Cadmium [periplasm] -> Cadmium [cytoplasm]
   Genes: COBRAProtein369 [BUE86_RS17995]
   Rhea 28709, 28708; MetaNetX MNXR96499

13. Cobalt (Co+2) transport out via proton antiport (periplasm)
   H+ [periplasm] + Co2+ [cytoplasm] -> H+ [cytoplasm] + Co2+ [periplasm]
   Genes: COBRAProtein367 [BUE86_RS07720] or COBRAProtein368 [BUE86_RS14815]
   MetaNetX MNXR96820

14. Cobalt transport in via permease (no H+)
   Co2+ [periplasm] -> Co2+ [cytoplasm]
   Genes: COBRAProtein369 [BUE86_RS17995] or COBRAProtein407 [BUE86_RS15305]
   Rhea 28579, 28580; MetaNetX MNXR96821

15. Iron (Fe+2) transport out via proton antiport (periplasm)
   H+ [periplasm] + Fe2+ [cytoplasm] -> H+ [cytoplasm] + Fe2+ [periplasm]
   Genes: COBRAProtein368 [BUE86_RS14815]
   Rhea 29441, 29439; MetaNetX MNXR99506

16. Iron (+2) transport in via permease (no H+)
   Fe2+ [periplasm] -> Fe2+ [cytoplasm]
   Genes: COBRAProtein369 [BUE86_RS17995]
   Rhea 28488, 28487; MetaNetX MNXR99505

17. Manganese (Mn+2) transport out via proton antiport (periplasm)
   H+ [periplasm] + Manganese [cytoplasm] -> H+ [cytoplasm] + Manganese [periplasm]
   Genes: COBRAProtein368 [BUE86_RS14815] or COBRAProtein367 [BUE86_RS07720]
   MetaNetX MNXR101669

18. Manganese transport in via permease (no H+)
   Manganese [periplasm] -> Manganese [cytoplasm]
   Genes: COBRAProtein369 [BUE86_RS17995]
   Rhea 28702, 28699; MetaNetX MNXR101670

19. Zinc (Zn+2) transport out via proton antiport (periplasm)
   H+ [periplasm] + Zinc [cytoplasm] -> H+ [cytoplasm] + Zinc [periplasm]
   Genes: COBRAProtein368 [BUE86_RS14815] or COBRAProtein367 [BUE86_RS07720]
   Rhea 28842, 28840; MetaNetX MNXR105278

20. Zinc transport in via permease (no H+)
   Zinc [periplasm] -> Zinc [cytoplasm]
   Genes: COBRAProtein369 [BUE86_RS17995]
   Rhea 29353, 29351; MetaNetX MNXR105280

Genes: COBRAProtein360, COBRAProtein368, COBRAProtein367, COBRAProtein369, COBRAProtein407, COBRAProtein820, COBRAProtein822, COBRAProtein823, COBRAProtein824, COBRAProtein821, COBRAProtein925, COBRAProtein924, COBRAProtein926, COBRAProtein931, COBRAProtein930, COBRAProtein929, COBRAProtein927, COBRAProtein928, COBRAProtein974, COBRAProtein1074, COBRAProtein1197